AGORA2 Staphylococcus aureus M0334: Arginine and proline metabolism
Organism: Staphylococcus aureus M0334
24 reactions and 25 genes.

- 5-Deoxyadenosine + H2O -> 5-deoxyribose + Adenine in the cytosol. 5-deoxyadenosine nuclosidase, no gene assigned.
- N(2)-acetyl-L-ornithine + 2-Oxoglutarate <-> 2-acetamido-5-oxopentanoate + L-glutamate in the cytosol. acetylornithine transaminase (EC 2.6.1.11), encoded by 1158522.3.942_7.peg. MetaNetX MNXR30610.
- N(2)-acetyl-L-ornithine + L-glutamate <-> N-acetyl-L-glutamate(2-) + Ornithine in the cytosol. ornithine transacetylase (EC 2.3.1.35), encoded by 1158522.3.97_17.peg. MetaNetX MNXR32051.
- N-acetyl-L-glutamate(2-) + ATP -> N-acetyl-L-gamma-glutamyl phosphate(3-) + ADP in the cytosol. acetylglutamate kinase (EC 2.7.2.8), encoded by 1158522.3.941_19_1.peg. MetaNetX MNXR382.
- 2-Oxoglutarate + Ornithine -> L-Glutamate 5-semialdehyde + L-glutamate in the cytosol. ornithine transaminase (EC 2.6.1.13), encoded by UGS_RS08890. MetaNetX MNXR32050.
- S-Adenosyl-L-methionine + H+ -> S-Adenosylmethioninamine + CO2 in the cytosol. Adenosylmethionine Decarboxylase (EC 4.1.1.50), no gene assigned. Rhea 15984; KEGG R00178; MetaNetX MNXR95455.
- Allophanate + H2O + 3 H+ -> 2 CO2 + 2 Ammonium in the cytosol. allophanate hydrolase (EC 3.5.1.54), encoded by (UGS_RS11585 or UGS_RS16165) and (UGS_RS16160 or UGS_RS11590). MetaNetX MNXR81667.
- 4-Guanidinobutanamide + H2O -> 4-Guanidinobutanoate + Ammonium in the cytosol. amidase (EC 3.5.1.4), encoded by UGS_RS04690. MetaNetX MNXR81677.
- H2O + 2-Phenylacetamide -> Ammonium + phenylacetate in the cytosol. amidase (EC 3.5.1.4), encoded by UGS_RS04690. MetaNetX MNXR81678.
- Acetamide + H2O -> Acetate + Ammonium in the cytosol. amidase (EC 3.5.1.4), encoded by UGS_RS04690. MetaNetX MNXR81680.
- Acrylamide + H2O -> acrylate + Ammonium in the cytosol. amidase (EC 3.5.1.4), encoded by UGS_RS04690. MetaNetX MNXR81681.
- L-arginine + H2O -> L-citrulline + Ammonium in the cytosol. Arginine deiminase (EC 3.5.3.6), encoded by UGS_RS07670. MetaNetX MNXR81722.
- L-arginine + H+ -> agmatinium(2+) + CO2 in the cytosol. arginine decarboxylase (EC 4.1.1.19), encoded by UGS_RS10215. MetaNetX MNXR778.
- agmatinium(2+) + H2O -> Putrescine + Urea in the cytosol. agmatinase (EC 3.5.3.11), no gene assigned. MetaNetX MNXR558.
- H2O + 2 H+ + Urea -> CO2 + 2 Ammonium in the cytosol. urease (EC 3.5.1.5), encoded by (UGS_RS05960 and UGS_RS05965 and UGS_RS05970) or (UGS_RS05975 and UGS_RS05985 and UGS_RS05980 and UGS_RS05990). MetaNetX MNXR84402.
- ATP + CO2 + Ammonium <-> ADP + Carbamoyl phosphate + 2 H+ in the cytosol. Carbamate kinase (EC 2.7.2.2), encoded by UGS_RS13715 or UGS_RS07655. MetaNetX MNXR81878.
- 2-Oxoglutarate + erythro-4-hydroxy-L-glutamate(1-) -> 4-hydroxy-2-oxoglutarate(2-) + L-glutamate in the cytosol. L-Erythro-4-Hydroxyglutamate:2-Oxoglutarate Aminotransferase (EC 2.6.1.1), encoded by UGS_RS04295. MetaNetX MNXR33771.
- 5-Methylthioadenosine + H2O -> 5-Methylthio-D-ribose + Adenine in the cytosol. methylthioadenosine nucleosidase (EC 3.2.2.16), encoded by UGS_RS16110 and UGS_RS16110. MetaNetX MNXR3638.
- L-arginine + H+ + NADPH + O2 -> H2O + NADP+ + N-(omega)-Hydroxyarginine in the cytosol. Nitric Oxide Synthase (Intermediate Forming) (EC 1.14.13.39), encoded by UGS_RS17795. MetaNetX MNXR102006.
- NADPH + 2 N-(omega)-Hydroxyarginine + 2 O2 -> 2 L-citrulline + 2 H2O + H+ + NADP+ + 2 Nitric oxide in the cytosol. N-(omega)-Hydroxyarginine,NADPH:oxygen oxidoreductase (nitric-oxide-forming) (EC 1.14.13.165), encoded by UGS_RS17795. MetaNetX MNXR79457.
- NADP+ + L-proline <-> 1-Pyrroline-5-carboxylate + 2 H+ + NADPH in the cytosol. L-ProlineNADP+ 5-oxidoreductase (EC 1.5.1.2), encoded by UGS_RS15645. MetaNetX MNXR7299.
- NAD+ + L-proline -> 1-Pyrroline-5-carboxylate + 2 H+ + NADH in the cytosol. L-ProlineNAD+ 5-Oxidoreductase (EC 1.5.1.2, 1.5.99.8), encoded by UGS_RS15645. Rhea 14108; KEGG R01248; MetaNetX MNXR102303.
- FAD + L-proline -> 1-Pyrroline-5-carboxylate + FADH2 + H+ in the cytosol. Proline Dehydrogenase (EC 1.5.-.-, 1.5.99.8), encoded by UGS_RS16905. KEGG R10507; MetaNetX MNXR103187.
- trans-4-hydroxy-L-proline + FAD <-> L-1-Pyrroline-3-hydroxy-5-carboxylate + FADH2 + H+ in the cytosol. Proline dehydrogenase (trans-4-Hydroxy-L-proline) (EC 1.5.99.8), encoded by UGS_RS16905. MetaNetX MNXR85051.

Genes: 1158522.3.941_19_1.peg, 1158522.3.942_7.peg, UGS_RS11585, UGS_RS16165, UGS_RS16160, UGS_RS11590, UGS_RS04690, UGS_RS07670, UGS_RS10215, UGS_RS13715, UGS_RS07655, UGS_RS04295, UGS_RS16110, UGS_RS17795, UGS_RS08890, 1158522.3.97_17.peg, UGS_RS15645, UGS_RS16905, UGS_RS05960, UGS_RS05965, UGS_RS05970, UGS_RS05975, UGS_RS05985, UGS_RS05980, UGS_RS05990